One subsystem of GCA_003269275.1 (dienerlab/2026_strain_course), a genome-scale metabolic model of an organism or community that the file does not name: 5 reactions and 3 genes.

reaction | equation | compartment | EC | gene rule | PMID
murein D,D-carboxypeptidase (murein5p5p) (periplasm) | H2O + two linked disacharide pentapeptide murein units (uncrosslinked, middle of chain) <=> D-Alanine + two linked disacharide pentapeptide and tetrapeptide murein units (uncrosslinked, middle of chain) | cytosol | 3.4.16.4 | QLTS01000001_1_742 or QLTS01000004_1_126 or QLTS01000007_1_7 | -
murein D,D-carboxypeptidase (murein5px4p) (periplasm) | D-Alanine + two disacharide linked murein units, tetrapeptide corsslinked tetrapeptide (A2pm->D-ala) (middle of chain) => H2O + two disacharide linked murein units, pentapeptide crosslinked tetrapeptide (A2pm->D-ala) (middle of chain) | cytosol | 3.4.16.4 | QLTS01000001_1_742 or QLTS01000004_1_126 or QLTS01000007_1_7 | -
murein D,D-carboxypeptidase (murein5px4px4p) (periplasm) | D-Alanine + three disacharide linked murein units (tetrapeptide crosslinked tetrapeptide (A2pm->D-ala) & tetrapeptide corsslinked tetrapeptide (A2pm->D-ala)) (middle of chain) => H2O + three disacharide linked murein units (pentapeptide crosslinked tetrapeptide (A2pm->D-ala) tetrapeptide corsslinked tetrapeptide (A2pm->D-ala)) (middle of chain) | cytosol | 3.4.16.4 | QLTS01000001_1_742 or QLTS01000004_1_126 or QLTS01000007_1_7 | -
murein D,D-carboxypeptidase (murein5p4p) (periplasm) | H2O + two linked disacharide pentapeptide and tetrapeptide murein units (uncrosslinked, middle of chain) <=> D-Alanine + two linked disacharide tetrapeptide murein units (uncrosslinked, middle of chain) | cytosol | 3.4.16.4 | QLTS01000001_1_742 or QLTS01000004_1_126 or QLTS01000007_1_7 | -
murein D,D-carboxypeptidase (murein5p3p) (periplasm) | H2O + two linked disacharide pentapeptide and tripeptide murein units (uncrosslinked, middle of chain) <=> D-Alanine + two linked disacharide tetrapeptide and tripeptide murein units (uncrosslinked, middle of chain) | cytosol | 3.4.16.4 | QLTS01000001_1_742 or QLTS01000004_1_126 or QLTS01000007_1_7 | -

Subsystem: peptidoglycan maturation (meso-diaminopimelate containing)